filtered-Reactions.tbl (DriesClose/Validation-PaRMMoSaHN): L-homocysteine biosynthesis
Organism: an organism or community that the file does not name
3 reactions and 3 genes.

- MTTL + O-Acetyl-L-homoserine => H+ + L-Methionine + Acetate in the cytosol. O-acetyl-L-homoserine:methanethiol 3-amino-3-carboxypropyltransferase (EC 2.5.1.49), encoded by NOEMGP_01710.
- O-Acetyl-L-homoserine + H2S => Acetate + Homocysteine in the cytosol. O-acetyl-L-homoserine:hydrogen sulfide S-(3-amino-3-carboxypropyl)transferase (EC 2.5.1.49), encoded by NOEMGP_01710.
- O-Acetyl-L-serine + H2S2O3 + trdrd => H+ + Acetate + L-Cysteine + Sulfite + trdox in the cytosol. O3-acetyl-L-serine:thiosulfate 2-amino-2-carboxyethyltransferase (reducing, L-cysteine-forming) (EC 2.5.1.49), encoded by NOEMGP_01710 or NOEMGP_05160 or NOEMGP_13155.